Path2Models BMID000000141060: Lipopolysaccharide biosynthesis
Organism: Burkholderia pseudomallei (strain 668)
20 reactions and 37 genes.
The model assigns no subsystems; reactions are grouped by the KEGG pathway of their KEGG reaction, so a group may be only a fragment of its pathway. Arrows are two-way because the pipeline did not curate directions.

1. D-glycero-beta-D-manno-heptose-7-phosphate aldose-ketose-isomerase (MNXR4759_i), EC 5.3.1.28
   sedoheptulose 7-phosphate(2-) <=> D-glycero-beta-D-manno-heptose 7-phosphate  (intracellular)
   Genes: BURPS668_3242 or BURPS668_3818

2. D-glycero-beta-D-manno-heptose 1,7-bisphosphate 7-phosphohydrolase (MNXR2786_i), EC 3.1.3.82
   D-glycero-beta-D-manno-heptose 1,7-bisphosphate + H2O <=> D-glycero-beta-D-manno-heptose 1-phosphate + phosphate  (intracellular)
   Genes: BURPS668_0700 or BURPS668_3240 or MetaCyc_GJ9C_699_MONOMER or MetaCyc_GJ9C_3233_MONOMER

3. ATP:D-glycero-beta-D-manno-heptose 1-phosphate adenylyltransferase (MNXR55602_i), EC 2.7.7.70
   H(+) + D-glycero-beta-D-manno-heptose 1-phosphate + ATP <=> diphosphate(3-) + ADP-D-glycero-D-manno-heptose(2-)  (intracellular)
   Genes: MetaCyc_GJ9C_2871_MONOMER

4. ADP-D-glycero-D-manno-heptose 6-epimerase (MNXR55011_i), EC 5.1.3.20
   ADP-D-glycero-D-manno-heptose(2-) <=> ADP-L-glycero-beta-D-manno-heptose  (intracellular)
   Genes: BURPS668_2876 or MetaCyc_GJ9C_2870_MONOMER

5. CTP:3-deoxy-D-manno-octulosonate cytidylyltransferase (MNXR3174_i), EC 2.7.7.38
   H(+) + diphosphate(3-) + CMP-3-deoxy-D-manno-octulosonate <=> CTP(3-) + 3-deoxy-D-manno-octulosonate  (intracellular)
   Genes: BURPS668_0925 or MetaCyc_GJ9C_924_MONOMER

6. 3-Deoxy-D-manno-octulosonate-8-phosphate 8-phosphohydrolase (MNXR3175_i), EC 3.1.3.45
   phosphate + 3-deoxy-D-manno-octulosonate <=> 8-phosphonato-3-deoxy-D-manno-oct-2-ulosonate(3-) + H2O  (intracellular)
   Genes: BURPS668_0585 or BURPS668_3212 or MetaCyc_GJ9C_584_MONOMER or MetaCyc_GJ9C_3205_MONOMER

7. phosphoenolpyruvate:D-arabinose-5-phosphate C-(1-carboxyvinyl)transferase (phosphate-hydrolysing, 2-carboxy-2-oxoethyl-forming) (MNXR3176_i), EC 2.5.1.55, 4.1.2.16
   D-arabinose 5-phosphate + H2O + phosphoenolpyruvate <=> 8-phosphonato-3-deoxy-D-manno-oct-2-ulosonate(3-) + phosphate  (intracellular)
   Genes: BURPS668_2578 or BURPS668_3213 or MetaCyc_GJ9C_2572_MONOMER or MetaCyc_GJ9C_3206_MONOMER

8. GTP:D-glycero-alpha-D-manno-heptose 1-phosphate guanylyltransferase (MNXR9052_i), EC 2.7.7.71
   H(+) + D-glycero-alpha-D-manno-heptose 1-phosphate + GTP <=> diphosphate(3-) + GDP-D-glycero-alpha-D-manno-heptose  (intracellular)
   Genes: BURPS668_3241

9. R05146 (MNXR37169_i), EC 2.3.1.-
   (KDO)2-(lauroyl)-lipid IVA + holo-[acyl-carrier protein] <=> a dodecanoyl-[acp] + (KDO)2-lipid IVA  (intracellular)
   Genes: BURPS668_0198 or MetaCyc_GJ9C_198_MONOMER

10. CMP-3-deoxy-D-manno-oct-2-ulosonate:(KDO)-lipid IVA 3-deoxy-D-manno-oct-2-ulosonate transferase (MNXR3620_i), EC 2.4.99.13
   H(+) + CMP + (KDO)2-lipid IVA <=> (KDO)-lipid IVA + CMP-3-deoxy-D-manno-octulosonate  (intracellular)
   Genes: BURPS668_3080 or MetaCyc_GJ9C_3073_MONOMER

11. CMP-3-deoxy-D-manno-oct-2-ulosonate:lipid IVA 3-deoxy-D-manno-oct-2-ulosonate transferase (MNXR3619_i), EC 2.4.99.12
   H(+) + (KDO)-lipid IVA + CMP <=> lipid IVA(4-) + CMP-3-deoxy-D-manno-octulosonate  (intracellular)
   Genes: BURPS668_3080 or MetaCyc_GJ9C_3073_MONOMER

12. ATP:2,3,2',3'-tetrakis(3-hydroxytetradecanoyl)-D-glucosaminyl-beta-D-1,6-glucosaminyl-alpha-phosphate 4-O'-phosphotransferase (MNXR5010_i), EC 2.7.1.130
   H(+) + lipid IVA(4-) + ADP <=> lipid A disaccharide + ATP  (intracellular)
   Genes: BURPS668_0927 or MetaCyc_GJ9C_926_MONOMER

13. UDP-2,3-bis(3-hydroxytetradecanoyl)glucosamine:2,3-bis-(3-hydroxytetradecanoyl)-alpha-D-glucosaminyl-1-phosphate 2,3-bis(3-hydroxytetradecanoyl)-glucosaminyltransferase (MNXR55674_i), EC 2.4.1.182
   H(+) + lipid A disaccharide + UDP <=> UDP-2,3-bis(3-hydroxytetradecanoyl)-D-glucosamine(2-) + lipid X(2-)  (intracellular)
   Genes: BURPS668_2423 or MetaCyc_GJ9C_2417_MONOMER

14. UDP-2,3-bis[(3R)-3-hydroxymyristoyl]-alpha-D-glucosamine 2,3-bis[(3R)-3-hydroxymyristoyl]-beta-D-glucosaminyl 1-phosphate phosphohydrolase (MNXR5314_i), EC 3.6.1.54
   2 H(+) + lipid X(2-) + UMP(2-) <=> UDP-2,3-bis(3-hydroxytetradecanoyl)-D-glucosamine(2-) + H2O  (intracellular)
   Genes: BURPS668_2549 or MetaCyc_GJ9C_2543_MONOMER

15. (3R)-3-hydroxymyristoyl-[acyl-carrier protein]:UDP-3-O-[(3R)-3-hydroxymyristoyl]-alpha-D-glucosamine N-acetyltransferase (MNXR36061_i), EC 2.3.1.191
   UDP-2,3-bis(3-hydroxytetradecanoyl)-D-glucosamine(2-) + holo-[acyl-carrier protein] <=> (3R)-3-Hydroxytetradecanoyl-[acyl-carrier protein] + UDP-3-O-[(3R)-3-hydroxytetradecanoyl]-D-glucosamine(1-)  (intracellular)
   Genes: BURPS668_2426

16. (R)-3-Hydroxytetradecanoly-[acyl-carrier-protein]:UDP-N-acetyl-glucosamine 3-O-(3-hydroxytetradecanoyl)transferase (MNXR36064_i), EC 2.3.1.129
   UDP-3-O-[(3R)-3-hydroxytetradecanoyl]-N-acetyl-alpha-D-glucosamine + holo-[acyl-carrier protein] <=> (3R)-3-Hydroxytetradecanoyl-[acyl-carrier protein] + UDP-N-acetyl-alpha-D-glucosamine(2-)  (intracellular)
   Genes: BURPS668_2424

17. UDP-3-O-[(3R)-3-hydroxymyristoyl]-N-acetylglucosamine amidohydrolase (MNXR56025_i), EC 3.5.1.108
   H2O + UDP-3-O-[(3R)-3-hydroxytetradecanoyl]-N-acetyl-alpha-D-glucosamine <=> UDP-3-O-[(3R)-3-hydroxytetradecanoyl]-D-glucosamine(1-) + acetate  (intracellular)
   Genes: BURPS668_3234 or BURPS668_3517 or MetaCyc_GJ9C_3227_MONOMER or MetaCyc_GJ9C_3510_MONOMER

18. ATP:D-glycero-alpha-D-manno-heptose 7-phosphate 1-phosphotransferase (MNXR9090_i), EC 2.7.1.168
   H(+) + D-glycero-alpha-D-manno-heptose 1,7-bisphosphate + ADP <=> ATP + D-glycero-alpha-D-manno-heptose 7-phosphate  (intracellular)
   Genes: BURPS668_3243

19. D-glycero-alpha-D-manno-heptose 7-phosphate aldose-ketose-isomerase (MNXR19003_i), EC 5.3.1.28
   sedoheptulose 7-phosphate(2-) <=> D-glycero-alpha-D-manno-heptose 7-phosphate  (intracellular)
   Genes: BURPS668_3242 or BURPS668_3818

20. D-glycero-alpha-D-manno-heptose 1,7-bisphosphate 7-phosphohydrolase (MNXR9056_i), EC 3.1.3.83
   H2O + D-glycero-alpha-D-manno-heptose 1,7-bisphosphate <=> D-glycero-alpha-D-manno-heptose 1-phosphate + phosphate  (intracellular)
   Genes: BURPS668_0700 or BURPS668_3240